Valine, leucine and isoleucine degradation in Pseudomonas aeruginosa PAO1
Subsystem of Pseudomonas_aeruginosa_PAO1_SEED_model (yw595/SEED), a genome-scale metabolic model of Pseudomonas aeruginosa PAO1. It holds 14 reactions and 9 genes.
The model file names no subsystems; reactions are grouped by the subsystem or pathway that their identifiers have in BiGG, VMH, KEGG or MetaCyc, so a group may be only a fragment of its pathway.

1. 3-Methylbutanoyl-CoA:(acceptor) 2,3-oxidoreductase, EC 1.3.99.3
   FAD + Isovaleryl-CoA <-> FADH2 + Dimethylacryloyl-CoA  (cytosol)
   Genes: liuA

2. 3-Methylcrotonoyl-CoA:carbon-dioxide ligase (ADP-forming), EC 6.4.1.4
   ATP + H2CO3 + Dimethylacryloyl-CoA <-> ADP + Phosphate + H+ + 3-Methylglutaconyl-CoA  (cytosol)
   Genes: PA2014,PA2012

3. (S)-3-Hydroxy-3-methylglutaryl-CoA hydro-lyase, EC 4.2.1.18
   HMG-CoA <-> H2O + 3-Methylglutaconyl-CoA  (cytosol)
   Genes: liuC

4. Propanoyl-CoA:acetyl-CoA C-acyltransferase, EC 2.3.1.16
   Acetyl-CoA + Propionyl-CoA <-> CoA + 2-Methylacetoacetyl-CoA  (cytosol)
   Genes: PA1736

5. (2S,3S)-3-hydroxy-2-methylbutanoyl-CoA:NAD+ oxidoreductase, EC 1.1.1.35
   NAD + 2-methyl-3-hydroxy-butyryl-CoA <-> NADH + H+ + 2-Methylacetoacetyl-CoA  (cytosol)
   Genes: fabB

6. (2S,3S)-3-Hydroxy-2-methylbutanoyl-CoA hydro-liase, EC 4.2.1.17
   2-methyl-3-hydroxy-butyryl-CoA <-> H2O + Tiglyl-CoA  (cytosol)
   Genes: PA0744

7. L-Isoleucine:2-oxoglutarate aminotransferase, EC 2.6.1.42
   2-Oxoglutarate + L-Isoleucine <-> L-Glutamate + 3MOP  (cytosol)
   Genes: ilvE

8. L-Leucine:2-oxoglutarate aminotransferase, EC 2.6.1.6
   2-Oxoglutarate + L-Leucine <-> L-Glutamate + 4MOP  (cytosol)
   Genes: ilvE

9. L-Leucine:2-oxoglutarate aminotransferase, EC 2.6.1.6
   2-Oxoglutarate + L-Leucine <-> L-Glutamate + 4MOP  (cytosol)
   Genes: ilvE

10. L-Valine:2-oxoglutarate aminotransferase, EC 2.6.1.6
   2-Oxoglutarate + L-Valine <-> L-Glutamate + 3-Methyl-2-oxobutanoate  (cytosol)
   Genes: ilvE

11. L-Valine:NAD+ oxidoreductase(deaminating), EC 1.4.1.9
   H2O + NAD + L-Valine <-> NADH + NH3 + H+ + 3-Methyl-2-oxobutanoate  (cytosol)
   Genes: ldh

12. L-leucine:NAD+ oxidoreductase(deaminating), EC 1.4.1.9
   H2O + NAD + L-Leucine <-> NADH + NH3 + H+ + 4MOP  (cytosol)
   Genes: ldh

13. L-leucine:NAD+ oxidoreductase(deaminating), EC 1.4.1.9
   H2O + NAD + L-Leucine <-> NADH + NH3 + H+ + 4MOP  (cytosol)
   Genes: ldh

14. Propanoyl-CoA:carbon-dioxide ligase (ADP-forming), EC 6.4.1.3
   ATP + Propionyl-CoA + H2CO3 -> ADP + Phosphate + H+ + D-methylmalonyl-CoA  (cytosol)
   Genes: liuD

Genes: liuA, PA1736, PA0744, fabB, ilvE, ldh, PA2014,PA2012, liuC, liuD